SRR9220469.asm1 (Gibbons-Lab/2021_microbiome_course_data): Exchange and demand reactions
Organism: an organism or community that the file does not name
246 reactions.

Boundary reactions, cytosol, leaves the system: 2-Octaprenyl-6-hydroxyphenol; P-Cresol; Lipoate (protein bound).
Boundary reactions, extracellular space, both ways: (R)-Propane-1,2-diol; (S)-Propane-1,2-diol; 1,4-alpha-D-glucan; 2,5-diketo-D-gluconate; 2-Dehydro-3-deoxy-D-gluconate; N 2 methyl 3 5 dinitrophenyl 4 methyl 3 5 dinitroaniline; 2 methylpropanoic acid; 2-Phosphoglycolate; 3,4-Dihydroxybenzoate; N N bis 3 5 dinitrotolyl amine; 3 AMP; 3 CMP; Guanosine 3 phosphate; 3 methylbutanoic acid; 3-Oxoadipate; 3 UMP; 4-Aminobutanoate; 4-Amino-5-hydroxymethyl-2-methylpyrimidine; 4-Hydroxy-benzyl alcohol; 4-Hydroxybenzoate; Trans 4 Hydroxy L proline; 4 Oxopentanoate; 5-Dehydro-D-gluconate; 5'-deoxyribose; L-alanine-L-glutamate; Alpha L Arabinan; L-Cysteate; 3 Hydroxy 4Z decenic acid; 3 hydroxydecanoic acid; 3 hydroxyoctanoic acid; 3 Hydroxytetradecanoic acid; D-Arabitol; L Arabinitol; Acetoacetate; Acetaldehyde; N-Acetyl-D-glucosamine; N-Acetyl-D-mannosamine; N-Acetylneuraminate; R Acetoin; Acetamide; Adenine; Adenosine; 2-Oxoglutarate; Beta-Alanine; Ala L asp L; Ala L glu L; D-Alanine; L-Alanine; D-Alanyl-D-alanine; N-Acetyl-D-glucosamine(anhydrous)N-Acetylmuramic acid; L-Arabinose; Alpha-L-Arabinan (3 subunits); Arbutin; L-Arginine; L-Ascorbate; L-Asparagine; L-Aspartate; Biotin; Benzoate; Benzyl alcohol; Calcium; Cellobiose; Cys Gly; Choline; N,N'-diacetylchitobiose; Citrate; Chloride; CO2; Carbon monoxide; Coenzyme A; Co2+; Creatine cytosol; L-Carnitine; Creatinine; Copper; L-Cysteine; Decanoate (n-C10:0); Dextrin; 4,5-dihydroxy-2,3-pentanedione; Deoxyribose; 1-deoxy-D-xylulose; Enterochelin; Ethanolamine; Fe2+; Iron (Fe3+); Fe(III)dicitrate; Ferrypyoverdine P putida KT2440 specific; Fe-enterobactin; Folate; D-Fructose; L-fuculose; D-Glucose 1-phosphate; Sn-Glycero-3-phosphocholine; Sn-Glycero-3-phosphoethanolamine; Glycerophosphoglycerol; Sn-Glycero-3-phospho-1-inositol; Glycerophosphoserine; Beta D-Galactose; D-Galactose; Galactitol; D-Glucosamine; Glycolaldehyde; D-Glucose; Alpha D-glucose; D Gluconate; D-Gluconate; D-Glucarate; L-Glutamine; L-Glutamate; Beta-1,3/1,4-glucan (Barley, n=4, Glc beta1->3,4 Glc); Beta-1,3/1,4-glucan (Barley, n=6, Glc beta1->3,4 Glc); Glutarate; Gly asn L; Gly asp L; Glycine; Gly glu L; Gly pro L C7H12N2O3; D-Glyceraldehyde; Glycine betaine; Glycerol 2-phosphate; Glycerol 3-phosphate; Glycerol; Glycolate; Reduced glutathione; Guanine; H2O; Hydrogen sulfide; H+; Bicarbonate; L-Histidine; Hydroquinone; Hexanoate (n-C6:0); Hypoxanthine; Isobutanol; L-Idonate; L-Isoleucine; Myo-Inositol; Iron bound extracellular staphyloferrin A; Iron bound extracellular staphyloferrin B; Potassium; Lactose; L-Leucine; Lipoate; Laminaribiose; L-Lysine; D-Malate; Maltose; Maltoheptaose; Maltohexaose; Maltotriose.
Boundary reactions, extracellular space, both ways: Maltotetraose; D-Mannose; Mannobiose (beta-1,4); Mannotriose (beta-1,4); Melibiose; Methanol; Met L ala L C8H16N2O3S; D-Methionine; L-Methionine; L methionine R oxide; L Methionine S oxide; L-methionine-R-sulfoxide; L-Methionine Sulfoxide; Magnesium; S-Methyl-L-methionine; Manganese; D-Mannitol 1-phosphate; D-Mannitol; Molybdate; Methanesulfonate; Nicotinamide; Ammonium; NMN; Nitrite; Nitrate; O2; Octadecenoate (n-C18:1); Octanoate (n-C8:0); Ornithine; Phenylacetaldehyde; Phenylethyl alcohol; Phenethylamine; L-Phenylalanine; Protoheme; Phosphate; (R)-Pantothenate; Propionate (n-C3:0); Propanoyl phosphate; Diphosphate; L-Proline; Proline-histidine-glutamine tripeptide; O-Phospho-L-serine; Putrescine; Pyoverdine P putida specific; Pyruvate; Alpha-D-Ribose 5-phosphate; Raffinose; Ribitol; D-Ribose; Riboflavin C17H20N4O6; L-Rhamnose; Sulfur; Salmochelin-S4; Salmochelin-S4-Fe-III; D-Sorbitol; Selenate; D-Serine; L-Serine; Serine-glutamine-glycine tripeptide; Shikimate; Selenite; Sulfate; Spermidine; Starch; Staphyloferrin A; Staphyloferrin B; Succinate; Sucrose; L-tartrate; Taurine; Thiamin; L-Threonine; L-Threonine O-3-phosphate; 2 4 6 Trinitrotoluene; Trehalose; L-Tryptophan; Thiosulfate; Trithionate; L-Tyrosine; Undecaprenyl diphosphate; Undecaprenyl phosphate; UMP; Uracil; Urate; Urea; Uridine; L-Valine; Xanthine; Xylotriose; D-Xylose; Xylan (4 backbone units, 1 glcur side chain); Xylobiose; Zinc.